# Phosphatidylethanolamine Biosynthesis PE(20:3(5Z,8Z,11Z)/22:5(7Z,10Z,13Z,16Z,19Z)) (SMP0082579, PW083597)

Organism: Bos taurus
Category: Metabolite Pathway / Metabolic
Propagated by homology from SMP0015515

## Summary
Phosphatidylethanolamines (PE) are a class of phospholipids that incorporate a phosphoric acid headgroup into a diacylglycerol backbone. They are the second most abundant phospholipid in eukaryotic cell membranes, and contrary to phosphatidylcholine, it is concentrated with phosphatidylserine in the cell membrane's inner leaflet. In the visualization, all enzymes that are dark green in colour are membrane-localized. The first pathway synthesizes phosphatidylethanolamine from ethanolamine via the Kennedy pathway. First, the cytosol-localized enzyme choline/ethanolamine kinase catalyzes the conversion of choline into phosphocholine. Second, choline-phosphate cytidylyltransferase, localized to the endoplasmic reticulum membrane, catalyzes the conversion of phosphocholine to CDP-choline. Last, choline/ethanolaminephosphotransferase catalyzes phosphatidylcholine biosynthesis from CDP-choline. It requires either magnesium or manganese ions as cofactors. Phosphatidylethanolamine is also synthesized from phosphatidylserine at the mitochondrial inner membrane by phosphatidylserine decarboxylase. Phosphatidylserine, itself, is synthesized using a base-exchange reaction with phosphatidylcholine. This reaction is catalyzed by phosphatidylserine synthase which is located in the endoplasmic reticulum membrane.

## Reactions and transport
1. PC(20:3(5Z,8Z,11Z)/22:5(7Z,10Z,13Z,16Z,19Z)) + L-Serine => PS(20:3(5Z,8Z,11Z)/22:5(7Z,10Z,13Z,16Z,19Z)) + Choline; catalysed by Phosphatidylserine synthase 1 (PTDSS1); EC 2.7.8.-
2. Transport: PS(20:3(5Z,8Z,11Z)/22:5(7Z,10Z,13Z,16Z,19Z)) [Endoplasmic Reticulum Membrane] => PS(20:3(5Z,8Z,11Z)/22:5(7Z,10Z,13Z,16Z,19Z)) [Mitochondrial Inner Membrane]
3. PS(20:3(5Z,8Z,11Z)/22:5(7Z,10Z,13Z,16Z,19Z)) => PE(20:3(5Z,8Z,11Z)/22:5(7Z,10Z,13Z,16Z,19Z)) + Carbon dioxide; catalysed by Phosphatidylserine decarboxylase proenzyme, mitochondrial (PISD)
4. Transport: PE(20:3(5Z,8Z,11Z)/22:5(7Z,10Z,13Z,16Z,19Z)) [Endoplasmic Reticulum Membrane] => PE(20:3(5Z,8Z,11Z)/22:5(7Z,10Z,13Z,16Z,19Z)) [Mitochondrial Inner Membrane]
5. Ethanolamine + Adenosine triphosphate => Adenosine diphosphate + Hydrogen Ion + O-Phosphoethanolamine; catalysed by Choline kinase alpha (CHKA); EC 2.7.1.82
6. Cytidine triphosphate + O-Phosphoethanolamine => CDP-Ethanolamine + Pyrophosphate; catalysed by Ethanolamine-phosphate cytidylyltransferase (PCYT2); EC 2.7.7.14
7. CDP-Ethanolamine + DG(20:3(5Z,8Z,11Z)/22:5(7Z,10Z,13Z,16Z,19Z)/0:0) => Cytidine monophosphate + PE(20:3(5Z,8Z,11Z)/22:5(7Z,10Z,13Z,16Z,19Z)); catalysed by Ethanolaminephosphotransferase 1 (SELENOI)

## Linked pathways
Phosphatidylcholine Biosynthesis via PC(20:3(5Z,8Z,11Z)/22:5(7Z,10Z,13Z,16Z,19Z))

## Proteins
Phosphatidylserine decarboxylase proenzyme, mitochondrial (PISD, Q58DH2); Ethanolamine-phosphate cytidylyltransferase (PCYT2, Q5EA75); Choline kinase alpha (CHKA, F1MI39); Phosphatidylserine synthase 1 (PTDSS1, Q2KHY9); Ethanolaminephosphotransferase 1 (SELENOI, Q17QM4)

## Metabolites
Adenosine diphosphate; Adenosine triphosphate; CDP-Ethanolamine; Carbon dioxide; Choline; Cytidine monophosphate; Cytidine triphosphate; DG(20:3(5Z,8Z,11Z)/22:5(7Z,10Z,13Z,16Z,19Z)/0:0); Ethanolamine; Hydrogen Ion; L-Serine; O-Phosphoethanolamine; PC(20:3(5Z,8Z,11Z)/22:5(7Z,10Z,13Z,16Z,19Z)); PE(20:3(5Z,8Z,11Z)/22:5(7Z,10Z,13Z,16Z,19Z)); PS(20:3(5Z,8Z,11Z)/22:5(7Z,10Z,13Z,16Z,19Z)); Pyrophosphate

## References
PMID 19393038, PMID 16305752, PMID 6859873